32022.895 (emmamglass/PATHGENN): Ubiquinone and other terpenoid-quinone biosynthesis
Organism: Campylobacter jejuni subsp. jejuni
19 reactions and 17 genes.
The model file names no subsystems; reactions are grouped by the subsystem or pathway that their identifiers have in BiGG, VMH, KEGG or MetaCyc, so a group may be only a fragment of its pathway.
The model names genes by KEGG entries, such as cju:C8J_0294. These are probably homologs, not this organism's own genes.

reaction | equation | compartment | EC | gene rule | PMID
Tyrosine Transaminase | L-Tyrosine + 2-Oxoglutarate ⇌ p-hydroxyphenylpyruvate + L-Glutamate | cytosol | 2.6.1.1, 2.6.1.5, 2.6.1.57 | cje:Cj0762c or cju:C8J_0294 | -
R05614 | 2-Octaprenyl-3-methyl-5-hydroxy-6-methoxy-1,4-benzoquinone + S-Adenosyl-L-methionine ⇌ Ubiquinone-8 + S-Adenosyl-homocysteine + 3 H+ | cytosol | 2.1.1.64 | hdu:HD_1750 or cij:WG74_04900 or trd:THERU_04010 or csf:CSUB8523_0044 | -
S-Adenosyl-L-Methionine:3-(All-Trans-Octaprenyl)Benzene-1,2-Diol 2-O-Methyltransferase | 2-Octaprenyl-6-hydroxyphenol + S-Adenosyl-L-methionine ⇌ 2-Octaprenyl-6-methoxyphenol + S-Adenosyl-homocysteine + H+ | cytosol | 2.1.1.222 | hdu:HD_1750 or cij:WG74_04900 or trd:THERU_04010 or csf:CSUB8523_0044 | -
S-Adenosyl-L-Methionine:3-Polyprenylcatechol 1-O-Methyltransferase; | 3-Polyprenylcatechol + S-Adenosyl-L-methionine ⇌ 2-Polyprenyl-6-methoxyphenol + S-Adenosyl-homocysteine + H+ | cytosol | 2.1.1.-, 2.1.1.222 | hdu:HD_1750 or cij:WG74_04900 or trd:THERU_04010 or csf:CSUB8523_0044 | -
R08781 | 2-Polyprenyl-3-methyl-5-hydroxy-6-methoxy-1,4-benzoquinone + S-Adenosyl-L-methionine ⇌ S-Adenosyl-homocysteine + Q | cytosol | 2.1.1.114, 2.1.1.64 | hdu:HD_1750 or cij:WG74_04900 or trd:THERU_04010 or csf:CSUB8523_0044 | -
R08774 | 2-Polyprenyl-6-methoxy-1,4-benzoquinone + S-Adenosyl-L-methionine ⇌ 2-Polyprenyl-3-methyl-6-methoxy-1,4-benzoquinone + S-Adenosyl-homocysteine + H+ | cytosol | 2.1.1.201 | cju:C8J_0301 or lbj:LBJ_0448 or wol:WD_0393 | -
S-Adenosyl-L-Methione:Demethylmenaquinone Methyltransferase | 2dmmq7 + S-Adenosyl-L-methionine ⇌ S-Adenosyl-homocysteine + H+ + mql7 | cytosol | 2.1.1.163 | cju:C8J_0301 or lbj:LBJ_0448 or wol:WD_0393 | -
S-adenosyl-L-methione:demethylmenaquinol methyltransferase | Demethylmenaquinol + S-Adenosyl-L-methionine ⇌ S-Adenosyl-homocysteine + H+ + Menaquinol | cytosol | 2.1.1.163 | cju:C8J_0301 or lbj:LBJ_0448 or wol:WD_0393 | -
Nadh:Menaquinone Oxidoreductase | mql7 + NADH + H+ ⇌ Menaquinol + NAD | cytosol | 1.6.5.2 | meth:MBMB1_1731 | -
R08588 | Dehypoxanthine futalosine → Cyclic de-hypoxanthine futalosine + 2 H+ | cytosol | 1.21.-.- | tmai:FVE67_02820 or cjj:CJJ81176_0487 | -
4-hydroxy-3-polyprenylbenzoate carboxy-lyase | 2-Polyprenylphenol + CO2 ⇌ H+ + 4-Hydroxy-3-polyprenylbenzoate | cytosol | 4.1.1.- | cje:Cj0546 or cjj:CJJ81176_0789 | -
Polyisopentenylpyrolinate:4-hydroxybenzoate nonaprenyltransferase | Polyprenyl diphosphate + 4-Hydroxybenzoate ⇌ 4-Hydroxy-3-polyprenylbenzoate + PPi + H+ | cytosol | 2.5.1.-, 2.5.1.39 | cjs:CJS3_0163 | -
rxn03397_c | 2-Octaprenyl-6-methoxy-1,4-benzoquinone + S-Adenosyl-L-methionine → 2-Octaprenyl-3-methyl-6-methoxy-1,4-benzoquinone + S-Adenosyl-homocysteine + H+ | cytosol | 2.1.1.201 | cju:C8J_0301 or lbj:LBJ_0448 or wol:WD_0393 | -
rxn04674 | Demethylphylloquinone + S-Adenosyl-L-methionine → Vitamin K1 + S-Adenosyl-homocysteine + H+ | cytosol | 2.1.1.163 | cju:C8J_0301 or lbj:LBJ_0448 or wol:WD_0393 | -
4-Hydroxybenzoyl-CoA hydrolase | 4-Hydroxybenzoyl-CoA + H2O → CoA + H+ + 4-Hydroxybenzoate | cytosol | 3.1.2.23 | ppv:NJ69_12425 | -
All-Trans-Octaprenyl-Diphosphate:4-Hydroxybenzoate 3-Octaprenyltransferase | 4-Hydroxybenzoate + Farnesylfarnesylgeraniol → 3-Octaprenyl-4-hydroxybenzoate + PPi + H+ | cytosol | 2.5.1.-, 2.5.1.39 | cjs:CJS3_0163 | -
chorismate pyruvate-lyase (4-hydroxybenzoate-forming) | Pyruvate + 4-Hydroxybenzoate → Chorismate | cytosol | 4.1.3.40 | - | -
RXN-2562 | delta-Tocopherol + S-Adenosyl-L-methionine → beta-Tocopherol + S-Adenosyl-homocysteine + H+ | cytosol | 2.1.1.95 | non:NOS3756_12040 | -
S-adenosyl-L-methionine:gamma-tocopherol 5-O-methyltransferase | gamma-Tocopherol + S-Adenosyl-L-methionine → Vitamin E + S-Adenosyl-homocysteine + H+ | cytosol | 2.1.1.95 | non:NOS3756_12040 | -

Genes: cje:Cj0762c, cju:C8J_0294, hdu:HD_1750, cij:WG74_04900, trd:THERU_04010, csf:CSUB8523_0044, cjs:CJS3_0163, meth:MBMB1_1731, tmai:FVE67_02820, cjj:CJJ81176_0487, cje:Cj0546, cjj:CJJ81176_0789, cju:C8J_0301, lbj:LBJ_0448, wol:WD_0393, ppv:NJ69_12425, non:NOS3756_12040